Lactobacillus plantarum subsp. plantarum ST-III (Tjmoutinho/Lactobacillus): Sphingolipid metabolism
Organism: Lactiplantibacillus plantarum subsp. plantarum
5 reactions and 4 genes.
The model file names no subsystems; reactions are grouped by the subsystem or pathway that their identifiers have in BiGG, VMH, KEGG or MetaCyc, so a group may be only a fragment of its pathway.

- H2O + LacCer <-> Galactose + Glucocerebroside in the cytosol. beta-D-Galactosyl-1,4-beta-D-glucosylceramide galactohydrolase (EC 3.2.1.23), encoded by 889932_._4_._peg_._2891.
- H2O + LacCer <-> beta D-Galactose + Glucocerebroside in the cytosol. beta-D-Galactosyl-1,4-beta-D-glucosylceramide galactohydrolase (EC 3.2.1.23), encoded by 889932_._4_._peg_._2891.
- H2O + Sphingomyelin <-> H+ + Ceramide + Phosphocholine in the cytosol. Sphingomyelin cholinephosphohydrolase (EC 3.1.4.12), encoded by 889932_._4_._peg_._2832.
- Neu5Ac + Cerebroside <-> H2O + GM4 in the cytosol. Acylneuraminyl hydrolase (EC 3.2.1.18), encoded by 889932_._4_._peg_._3029.
- CDPcholine + Sphingoid <-> CMP + H+ + Sphingosyl-phosphocholine in the cytosol. CDPcholine:sphingosine cholinephosphotransferase (EC 2.7.8.10), encoded by 889932_._4_._peg_._1492.

Genes: 889932_._4_._peg_._2891, 889932_._4_._peg_._2832, 889932_._4_._peg_._3029, 889932_._4_._peg_._1492